Cardiolipin Biosynthesis CL(18:1(9Z)/18:2(9Z,12Z)/18:2(9Z,12Z)/20:0) (SMP0081620, PW082636)

Organism: Arabidopsis thaliana
Category: Metabolic

Description
Cardiolipin (CL) is an important component of the inner mitochondrial membrane, and it is essential for the optimal function of numerous enzymes that are involved in mitochondrial energy metabolism (Wikipedia). Cardiolipin biosynthesis occurs mainly in the mitochondria. All membrane-localized enzymes are coloured dark green in the image. First, dihydroxyacetone phosphate (or glycerone phosphate) from glycolysis is used by the chloroplastic enzyme glycerol-3-phosphate dehydrogenase [NAD(+)] to synthesize sn-glycerol 3-phosphate. Second, the mitochondrial enzyme glycerol-3-phosphate acyltransferase esterifies an acyl-group to the sn-1 position of sn-glycerol 3-phosphate to form 1-acyl-sn-glycerol 3-phosphate (lysophosphatidic acid or LPA). Third, the enzyme 1-acyl-sn-glycerol-3-phosphate acyltransferase converts LPA into phosphatidic acid (PA or 1,2-diacyl-sn-glycerol 3-phosphate) by esterifying an acyl-group to the sn-2 position of the glycerol backbone. PA is then transferred to the inner mitochondrial membrane to continue cardiolipin synthesis. Fourth, magnesium-dependent phosphatidate cytidylyltransferase catalyzes the conversion of PA into CDP-diacylglycerol. Fifth, CDP-diacylglycerol--glycerol-3-phosphate 3-phosphatidyltransferase synthesizes phosphatidylglycerophosphate (PGP). Sixth, phosphatidylglycerophosphatase and protein-tyrosine phosphatase dephosphorylates PGP to form phosphatidylglycerol (PG). Last, cardiolipin synthase catalyzes the synthesis of cardiolipin by transferring a phosphatidyl group from a second CDP-diacylglycerol to PG. It requires a divalent metal cation cofactor.

Steps
1. NADH + Dihydroxyacetone phosphate + Hydrogen Ion => NAD + Glycerol 3-phosphate; catalyst: Glycerol-3-phosphate dehydrogenase [NAD(+)], chloroplastic (DHAPRD)
2. Oleoyl-CoA + Glycerol 3-phosphate => Coenzyme A + LPA(18:1(9Z)/0:0); catalyst: glycerol-3-phosphate acyltransferase 1 (GPAT1)
3. Linoleoyl-CoA + LPA(18:1(9Z)/0:0) => Coenzyme A + PA(18:1(9Z)/18:2(9Z,12Z)); catalyst: 1-acyl-sn-glycerol-3-phosphate acyltransferase 3 (LPAT3)
4. Transport: PA(18:1(9Z)/18:2(9Z,12Z)) [Mitochondrial Outer Membrane] => PA(18:1(9Z)/18:2(9Z,12Z)) [Mitochondrial Inner Membrane]
5. Cytidine triphosphate + PA(18:1(9Z)/18:2(9Z,12Z)) => CDP-DG(18:1(9Z)/18:2(9Z,12Z)) + Pyrophosphate; catalyst: Phosphatidate cytidylyltransferase 1 (CDS1); EC 2.7.7.41
6. CDP-DG(18:1(9Z)/18:2(9Z,12Z)) + Glycerol 3-phosphate => Cytidine monophosphate + PGP(18:1(9Z)/18:2(9Z,12Z)); catalyst: CDP-diacylglycerol--glycerol-3-phosphate 3-phosphatidyltransferase 1, chloroplastic (PGP1); EC 2.7.8.5
7. Water + PGP(18:1(9Z)/18:2(9Z,12Z)) => PG(18:1(9Z)/18:2(9Z,12Z)) + Phosphate; catalyst: Putative dual specificity protein phosphatase DSP8 (AT2G35680)
8. PG(18:1(9Z)/18:2(9Z,12Z)) + CDP-DG(18:2(9Z,12Z)/20:0) => Cytidine monophosphate + CL(18:1(9Z)/18:2(9Z,12Z)/18:2(9Z,12Z)/20:0); catalyst: Cardiolipin synthase (CMP-forming), mitochondrial (CLS)

Linked pathways
Glycolysis via Dihydroxyacetone phosphate

Proteins
Cardiolipin synthase (CMP-forming), mitochondrial (CLS, Q93YW7); Phosphatidate cytidylyltransferase 1 (CDS1, O04928); 1-acyl-sn-glycerol-3-phosphate acyltransferase 3 (LPAT3, Q9SYC8); Putative dual specificity protein phosphatase DSP8 (AT2G35680, Q9ZQP1); glycerol-3-phosphate acyltransferase 1 (GPAT1, Q9SHJ5); CDP-diacylglycerol--glycerol-3-phosphate 3-phosphatidyltransferase 1, chloroplastic (PGP1, O80952); Glycerol-3-phosphate dehydrogenase [NAD(+)] 1, chloroplastic (DHAPRD, Q9SCX9)

Metabolites
CDP-DG(18:1(9Z)/18:2(9Z,12Z)); CDP-DG(18:2(9Z,12Z)/20:0); CL(18:1(9Z)/18:2(9Z,12Z)/18:2(9Z,12Z)/20:0); Coenzyme A; Cytidine monophosphate; Cytidine triphosphate; Dihydroxyacetone phosphate; Glycerol 3-phosphate; Hydrogen Ion; LPA(18:1(9Z)/0:0); Linoleoyl-CoA; NAD; NADH; Oleoyl-CoA; PA(18:1(9Z)/18:2(9Z,12Z)); PG(18:1(9Z)/18:2(9Z,12Z)); PGP(18:1(9Z)/18:2(9Z,12Z)); Phosphate; Pyrophosphate; Water